Path2Models BMID000000142159: Glyoxylate and dicarboxylate metabolism
Organism: Listeria monocytogenes SLCC2479
12 reactions and 12 genes.
The model assigns no subsystems; reactions are grouped by the KEGG pathway of their KEGG reaction, so a group may be only a fragment of its pathway. Arrows are two-way because the pipeline did not curate directions.

1. isocitrate hydro-lyase (cis-aconitate-forming), EC 4.2.1.3
   H2O + cis-aconitate(3-) <=> isocitrate(3-)  (intracellular)
   Genes: LMOSLCC2479_1705

2. citrate hydro-lyase (cis-aconitate-forming), EC 4.2.1.3, 4.2.1.4
   H2O + cis-aconitate(3-) <=> citrate  (intracellular)
   Genes: LMOSLCC2479_1705

3. acetyl-CoA:oxaloacetate C-acetyltransferase (thioester-hydrolysing), EC 2.3.3.1, 2.3.3.3, 4.1.3.7
   H2O + acetyl-CoA(4-) + oxaloacetate <=> H(+) + CoA + citrate  (intracellular)
   Genes: LMOSLCC2479_1629

4. Acetyl-CoA:acetyl-CoA C-acetyltransferase, EC 2.3.1.16, 2.3.1.9
   CoA + acetoacetyl-CoA(4-) <=> 2 acetyl-CoA(4-)  (intracellular)
   Genes: LMOSLCC2479_1474

5. L-Glutamate:ammonia ligase (ADP-forming), EC 6.3.1.2
   H(+) + L-glutamine zwitterion + ADP + phosphate <=> NH4(+) + ATP + L-glutamate  (intracellular)
   Genes: LMOSLCC2479_1359

6. glycine synthase, EC 1.4.4.2, 1.8.1.4, 2.1.2.10
   glycine + (6S)-5,6,7,8-tetrahydrofolate + NAD(+) <=> NADH(2-) + CO(2) + NH4(+) + (6R)-5,10-methylenetetrahydrofolate  (intracellular)
   Genes: LMOSLCC2479_2487 or LMOSLCC2479_1408

7. Formate:NAD+ oxidoreductase, EC 1.2.1.2
   formate + NAD(+) <=> NADH(2-) + CO(2)  (intracellular)
   Genes: LMOSLCC2479_2651

8. 5,10-Methylenetetrahydrofolate:glycine hydroxymethyltransferase, EC 2.1.2.1
   (6R)-5,10-methylenetetrahydrofolate + H2O + glycine <=> L-serine + (6S)-5,6,7,8-tetrahydrofolate  (intracellular)
   Genes: LMOSLCC2479_2602 or LMOSLCC2479_1408

9. L-Serine:glyoxylate aminotransferase, EC 2.6.1.45
   L-serine + glyoxylate <=> glycine + 3-hydroxypyruvate  (intracellular)
   Genes: LMOSLCC2479_2602

10. ATP:(R)-glycerate 3-phosphotransferase, EC 2.7.1.31
   H(+) + 3-phospho-D-glycerate + ADP <=> D-glycerate + ATP  (intracellular)
   Genes: LMOSLCC2479_2814 or LMOSLCC2479_2911

11. 4-hydroxy-2-oxoglutarate glyoxylate-lyase (pyruvate-forming), EC 4.1.1.3, 4.1.2.14, 4.1.3.16
   pyruvate + glyoxylate <=> 4-hydroxy-2-oxoglutarate(2-)  (intracellular)
   Genes: LMOSLCC2479_2032

12. hydrogen-peroxide:hydrogen-peroxide oxidoreductase, EC 1.11.1.21, 1.11.1.6
   2 H2O + dioxygen <=> 2 hydrogen peroxide  (intracellular)
   Genes: LMOSLCC2479_2863